A KEGG organism pathway
Organism: Salmonella enterica subsp. enterica serovar Typhimurium T000240 (Prokaryotes > Bacteria > Enterobacteria > Salmonella)
Genes are placed on KEGG's reference pathway by orthology. The organism may not use every step.

[Reactions]
* Propenoyl-CoA <=> 3-Hydroxypropionyl-CoA. 3-Hydroxypropionyl-CoA <=> Propenoyl-CoA + H2O (R03045, EC 4.2.1.17). Catalysed by 3-hydroxyacyl-CoA dehydrogenase / enoyl-CoA hydratase / 3-hydroxybutyryl-CoA epimerase: fadJ (STMDT12_C24100); 3-hydroxyacyl-CoA dehydrogenase / enoyl-CoA hydratase / 3-hydroxybutyryl-CoA epimerase / enoyl-CoA isomerase: fadB (STMDT12_C41330).
* 3-Oxopropanoate => Acetyl-CoA. 3-Oxopropanoate + CoA + NAD+ <=> Acetyl-CoA + CO2 + NADH + H+ (R00705, EC 1.2.1.18, 1.2.1.27). Catalysed by malonate-semialdehyde dehydrogenase (acetylating) / methylmalonate-semialdehyde dehydrogenase: STMDT12_C45510.
* 3-Oxopropanoate => Acetyl-CoA. 3-Oxopropanoate + CoA + NADP+ <=> Acetyl-CoA + CO2 + NADPH + H+ (R00706, EC 1.2.1.18). Catalysed by malonate-semialdehyde dehydrogenase (acetylating) / methylmalonate-semialdehyde dehydrogenase: STMDT12_C45510.
* Oxaloacetate + Propanoyl-CoA <=> 2-Methylcitrate. 2-Methylcitrate + CoA <=> Propanoyl-CoA + Oxaloacetate + H2O (R00931, EC 2.3.3.5). Catalysed by 2-methylcitrate synthase: STMDT12_C04310.
* 2-Methylcitrate => (Z)-But-2-ene-1,2,3-tricarboxylate. 2-Methylcitrate <=> (Z)-But-2-ene-1,2,3-tricarboxylate + H2O (R04424, EC 4.2.1.79). Catalysed by 2-methylcitrate dehydratase: prpD (STMDT12_C04320).
* (Z)-But-2-ene-1,2,3-tricarboxylate <=> (2S,3R)-3-Hydroxybutane-1,2,3-tricarboxylate. (2S,3R)-3-Hydroxybutane-1,2,3-tricarboxylate <=> (Z)-But-2-ene-1,2,3-tricarboxylate + H2O (R04425, EC 4.2.1.99). Catalysed by aconitate hydratase 2 / 2-methylisocitrate dehydratase: STMDT12_C01590; aconitate hydratase A / 2-methylisocitrate dehydratase: STMDT12_C17340.
* (2S,3R)-3-Hydroxybutane-1,2,3-tricarboxylate <=> Succinate. (2S,3R)-3-Hydroxybutane-1,2,3-tricarboxylate <=> Pyruvate + Succinate (R00409, EC 4.1.3.30). Catalysed by isocitrate/methylisocitrate lyase: STMDT12_C43170; methylisocitrate lyase: prpB (STMDT12_C04300).
* Propanoyl-CoA <=> Propionyladenylate. Propionyladenylate + CoA <=> AMP + Propanoyl-CoA (R00926, EC 6.2.1.1, 6.2.1.17). Catalysed by acetyl-CoA synthetase: STMDT12_C44110; propionyl-CoA synthetase: prpE (STMDT12_C04330).
* Propionyladenylate <=> Propanoate. ATP + Propanoate <=> Diphosphate + Propionyladenylate (R01354, EC 6.2.1.1, 6.2.1.17). Catalysed by acetyl-CoA synthetase: STMDT12_C44110; propionyl-CoA synthetase: prpE.
* Propanoyl phosphate <=> Propanoyl-CoA. Propanoyl-CoA + Orthophosphate <=> Propanoyl phosphate + CoA (R00921, EC 2.3.1.222, 2.3.1.8). Catalysed by phosphate acetyltransferase: STMDT12_C23590; phosphate propanoyltransferase: STMDT12_C20690.
* 2-Oxobutanoate <=> Propanoyl-CoA. 2-Oxobutanoate + CoA <=> Propanoyl-CoA + Formate (R06987, EC 2.3.1.54). Catalysed by formate C-acetyltransferase: STMDT12_C09900, STMDT12_C32990.
* Enzyme N6-(dihydrolipoyl)lysine => Enzyme N6-(lipoyl)lysine. Enzyme N6-(dihydrolipoyl)lysine + NAD+ <=> Enzyme N6-(lipoyl)lysine + NADH + H+ (R07618, EC 1.8.1.4). Catalysed by dihydrolipoyl dehydrogenase: STMDT12_C01550.
* Propanoate <=> Propanoyl phosphate. ATP + Propanoate <=> ADP + Propanoyl phosphate (R01353, EC 2.7.2.1, 2.7.2.15). Catalysed by acetate kinase: STMDT12_C23580; propionate kinase: STMDT12_C33000; propionate kinase: STMDT12_C20790.
* Propenoyl-CoA => Propanoyl-CoA. Propanoyl-CoA + NADP+ <=> Propenoyl-CoA + NADPH + H+ (R00919, EC 1.3.1.-). Catalysed by acrylyl-CoA reductase (NADPH): STMDT12_C34350.
* beta-Alanine <=> 3-Oxopropanoate. beta-Alanine + 2-Oxoglutarate <=> 3-Oxopropanoate + L-Glutamate (R00908, EC 2.6.1.19). Catalysed by 4-aminobutyrate aminotransferase / (S)-3-amino-2-methylpropionate transaminase / 5-aminovalerate transaminase: STMDT12_C28450.
* Acetyl-CoA => Malonyl-CoA. ATP + Acetyl-CoA + HCO3- <=> ADP + Orthophosphate + Malonyl-CoA (R00742, EC 6.4.1.2). Catalysed by acetyl-CoA carboxylase, biotin carboxylase subunit: STMDT12_C34390; acetyl-CoA carboxylase carboxyl transferase subunit alpha: STMDT12_C02330; acetyl-CoA carboxylase carboxyl transferase subunit beta: STMDT12_C23880; acetyl-CoA carboxylase biotin carboxyl carrier protein: STMDT12_C34380.
* (S)-Methylmalonate semialdehyde => Propanoyl-CoA. (S)-Methylmalonate semialdehyde + CoA + NAD+ <=> Propanoyl-CoA + CO2 + NADH + H+ (R00935, EC 1.2.1.27). Catalysed by malonate-semialdehyde dehydrogenase (acetylating) / methylmalonate-semialdehyde dehydrogenase: STMDT12_C45510.
* Succinate <=> Succinyl-CoA. ATP + Succinate + CoA <=> ADP + Orthophosphate + Succinyl-CoA (R00405, EC 6.2.1.5). Catalysed by succinyl-CoA synthetase alpha subunit: STMDT12_C07960; succinyl-CoA synthetase beta subunit: sucC (STMDT12_C07950).
* Glycerone phosphate => Methylglyoxal. Glycerone phosphate <=> Methylglyoxal + Orthophosphate (R01016, EC 4.2.3.3). Catalysed by methylglyoxal synthase: mgsA (STMDT12_C10980).
* Methylglyoxal => Hydroxyacetone. Methylglyoxal + NADPH + H+ <=> Hydroxyacetone + NADP+ (R02528, EC 1.1.1.-). Catalysed by NADP-dependent alcohol dehydrogenase: STMDT12_C32190.
* Hydroxyacetone => Propane-1,2-diol. Propane-1,2-diol + NAD+ <=> Hydroxyacetone + NADH + H+ (R10717, EC 1.1.1.6). Catalysed by glycerol dehydrogenase: gldA (STMDT12_C35840), gldA2 (STMDT12_C42570).
* Propane-1,2-diol <=> (S)-Lactaldehyde. Propane-1,2-diol + NAD+ <=> (S)-Lactaldehyde + NADH + H+ (R02257, EC 1.1.1.77). Catalysed by lactaldehyde reductase: STMDT12_C30250.
* (S)-Lactaldehyde <=> Methylglyoxal. (S)-Lactaldehyde + NAD+ <=> Methylglyoxal + NADH + H+ (R10715, EC 1.1.1.6). Catalysed by glycerol dehydrogenase: gldA, gldA2.
* Propane-1,2-diol => Propanal. Propane-1,2-diol <=> Propanal + H2O (R02376, EC 4.2.1.28). Catalysed by propanediol dehydratase large subunit: STMDT12_C20620; propanediol dehydratase medium subunit: STMDT12_C20630; propanediol dehydratase small subunit: STMDT12_C20640.
* Propanal => Propane-1-ol. Propane-1-ol + NAD+ <=> Propanal + NADH + H+ (R02377, EC 1.1.1.202). Catalysed by 1-propanol dehydrogenase: STMDT12_C20740.
* Propanal => Propanoyl-CoA. Propanal + NAD+ + CoA <=> Propanoyl-CoA + NADH + H+ (R09097, EC 1.2.1.87). Catalysed by propionaldehyde dehydrogenase: STMDT12_C20730.

[Compounds on the reference map, across all species]
Acetyl-CoA; Oxaloacetate; Succinate; Thiamin diphosphate; Malonyl-CoA; Succinyl-CoA; beta-Alanine; Propanoyl-CoA; 2-Oxobutanoate; Glycerone phosphate; Propanoate; (S)-Lactate; 3-Oxopropanoate; (S)-Lactaldehyde; Propanal; Acrylic acid; Methylglyoxal; Propane-1,2-diol; (S)-Methylmalonyl-CoA; Propynoate; Lactoyl-CoA; Propenoyl-CoA; 3-Hydroxypropanoate; (R)-Methylmalonyl-CoA; Methylmalonate; 2-Methylcitrate; beta-Alanyl-CoA; Propanoyl phosphate; (Z)-But-2-ene-1,2,3-tricarboxylate; (2S,3R)-3-Hydroxybutane-1,2,3-tricarboxylate; Hydroxyacetone; 3-Hydroxypropionyl-CoA; Propane-1-ol; Propionyladenylate; 2-Hydroxybutanoic acid; 3-Oxopropionyl-CoA; (S)-Methylmalonate semialdehyde; Enzyme N6-(lipoyl)lysine; Enzyme N6-(dihydrolipoyl)lysine; 2-(alpha-Hydroxypropyl)thiamine diphosphate; Enzyme N6-(S-propyldihydrolipoyl)lysine; 2-Methyl-trans-aconitate

The pathway described above: Propanoate metabolism - Salmonella enterica subsp. enterica serovar Typhimurium T000240
KEGG pathway sem00640
Class: Metabolism > Carbohydrate metabolism

[Modules complete in this genome]
* Methylcitrate cycle (M00982)

[Related pathways]
* Glycolysis / Gluconeogenesis; Citrate cycle (TCA cycle); Glycine, serine and threonine metabolism; Cysteine and methionine metabolism; Valine, leucine and isoleucine degradation; beta-Alanine metabolism; Pyruvate metabolism; C5-Branched dibasic acid metabolism; Pantothenate and CoA biosynthesis
